One subsystem of output (mishakula-group/BioEMMA_article), a genome-scale metabolic model of an organism or community that the file does not name: 4 reactions and 4 genes.

1. FMNH2:NAD+ oxidoreductase, EC 1.5.1.39
   2 H+ + NADH + FMN => NAD + FMNH2  (cytosol)
   Genes: BJKHBEAE_00466 or BJKHBEAE_00552 or BJKHBEAE_03117
   KEGG R05705; MetaNetX MNXR99607

2. FMN-dependent monooxygenase (taurine), EC 1.14.14.5
   O2 + Taurine + FMNH2 => H2O + H+ + FMN + Sulfite + Aminoacetaldehyde  (cytosol)
   Genes: BJKHBEAE_00468

3. FMNH2:NADP+ oxidoreductase, EC 1.5.1.39
   2 H+ + NADPH + FMN => NADP + FMNH2  (cytosol)
   Genes: BJKHBEAE_00466 or BJKHBEAE_00552 or BJKHBEAE_03117
   KEGG R05706; MetaNetX MNXR99597

4. FMNH2-dependent monooxygenase, EC 1.14.14.5
   O2 + FMNH2 + Isethionate => H2O + H+ + FMN + Sulfite + Glycolaldehyde  (cytosol)
   Genes: BJKHBEAE_00468
   MetaNetX MNXR99485

Genes: BJKHBEAE_00466, BJKHBEAE_00552, BJKHBEAE_03117, BJKHBEAE_00468

Subsystem: two-component alkanesulfonate monooxygenase